# Monobactam biosynthesis - Alteromonas sp. 76-1
KEGG pathway alte00261
Organism: Alteromonas sp. 76-1 (Prokaryotes > Bacteria > other Gammaproteobacteria > Alteromonas)
Derived from the reference map by orthology, which does not show that the pathway is active here.
Only part of this genome's gene assignments is listed here.
Class: Metabolism > Biosynthesis of other secondary metabolites

## Reactions
* Sulfate => Adenylyl sulfate. ATP + Sulfate <=> Diphosphate + Adenylyl sulfate (R00529, EC 2.7.7.4). Catalysed by sulfate adenylyltransferase subunit 1: ALT761_01216.
